One subsystem of AGORA 1.03 Streptococcus anginosus 1_2_62CV, a genome-scale metabolic model of Streptococcus anginosus 1_2_62CV: 10 reactions and 9 genes.

reaction | equation | compartment | EC | gene rule | PMID
NAD Kinase | ATP + NAD+ -> ADP + H+ + NADP+ | cytosol | 2.7.1.23 | 742820.3.peg.320 | -
NAD kinase (dTTP) | dTTP + NAD+ -> dTDP + H+ + NADP+ | cytosol | 2.7.1.23 | 742820.3.peg.320 | -
Purine-Nucleoside Phosphorylase | phosphate + N-Ribosylnicotinamide <-> H+ + Nicotinamide + alpha-D-Ribose 1-phosphate | cytosol | 2.4.2, 2.4.2.1 | 742820.3.peg.1730 or (742820.3.peg.208 and 742820.3.peg.209) | -
nicotinamidase | H2O + Nicotinamide -> Nicotinate + Ammonium | cytosol | 3.5.1.19 | 742820.3.peg.1174 | -
NAPRTase | H+ + Nicotinate + 5-Phospho-alpha-D-ribose 1-diphosphate -> Nicotinate D-ribonucleotide + Diphosphate | cytosol | 2.4.2.11 | 742820.3.peg.1056 | -
Nicotinate-Nucleotide Adenylyltransferase | ATP + H+ + Nicotinate D-ribonucleotide -> Deamino-NAD+ + Diphosphate | cytosol | 2.7.7.1, 2.7.7.18 | 742820.3.peg.1164 | -
NAD synthase (nh3) | ATP + Deamino-NAD+ + Ammonium -> AMP + H+ + NAD+ + Diphosphate | cytosol | 6.3.1.5, 6.3.5.1 | 742820.3.peg.1055 | -
NAD Synthase (Glutamine-Hydrolysing) | ATP + Deamino-NAD+ + L-glutamine + H2O -> AMP + L-glutamate(1-) + H+ + NAD+ + Diphosphate | cytosol | 6.3.5.1 | - | -
Nicotinate D-Ribonucleotide Phosphohydrolase | H2O + Nicotinate D-ribonucleotide -> Nicotinate D-ribonucleoside + phosphate | cytosol | 3.1.3.-, 3.1.3.5 | 742820.3.peg.434 | -
nucleotide phosphatase | H+ + Nicotinate + alpha-D-Ribose 1-phosphate <-> Nicotinate D-ribonucleoside + phosphate | cytosol | 2.4.2.1 | 742820.3.peg.1730 or (742820.3.peg.208 and 742820.3.peg.209) | -

Subsystem: NAD metabolism